Cysteine and methionine metabolism in Mobiluncus curtisii ATCC 43063
Subsystem of 548479.6 (emmamglass/ProbioticsAndWomensHealth), a genome-scale metabolic model of Mobiluncus curtisii ATCC 43063. It holds 22 reactions and 25 genes.
The model file names no subsystems; reactions are grouped by the subsystem or pathway that their identifiers have in BiGG, VMH, KEGG or MetaCyc, so a group may be only a fragment of its pathway.
The model names genes by KEGG entries, such as mcu:HMPREF0573_11749. These are probably homologs, not this organism's own genes.

1. L-Serine hydro-lyase (deaminating), EC 4.3.1.17
   L-Serine <-> Dehydroalanine + H2O  (cytosol)
   Genes: mcu:HMPREF0573_11749

2. L-Cystine L-Cysteine-Lyase (Deaminating), EC 4.4.1.1, 4.4.1.8
   L-Cystine + H2O <-> Thiocysteine + NH3 + Pyruvate  (cytosol)
   Genes: tta:Theth_1508 or mcu:HMPREF0573_10336

3. Beta-cystathionase, EC 4.4.1.8
   (2R)-2-azaniumyl-4-{[(2R)-2-azaniumyl-2-carboxylatoethyl]sulfanyl}butanoate + H2O -> Homocysteine + NH3 + Pyruvate  (cytosol)
   Genes: tta:Theth_1508 or mcu:HMPREF0573_10336

4. 5-Methyltetrahydropteroyltriglutamate---Homocysteine S-Methyltransferase, EC 2.1.1.14
   5-Methyltetrahydropteroyltri-L-glutamate + Homocysteine -> Tetrahydropteroyltri-L-glutamate + L-Methionine  (cytosol)
   Genes: mcu:HMPREF0573_10422 or actp:B6G06_08650

5. 2-keto-4-methylthiobutyrate transamination, EC 2.6.1.5, 2.6.1.57
   4-methylthio 2-oxobutyrate + L-Glutamate <-> L-Methionine + 2-Oxoglutarate  (cytosol)
   Genes: mdv:C5Q96_00430

6. L-Cysteate:2-oxoglutarate aminotransferase, EC 2.6.1.1
   L-Cysteate + 2-Oxoglutarate <-> L-Glutamate + 3-Sulfopyruvate  (cytosol)
   Genes: mcu:HMPREF0573_11145

7. 3-Sulfino-L-Alanine:2-Oxoglutarate Aminotransferase, EC 2.6.1.1
   3-Sulfinoalanine + 2-Oxoglutarate <-> 3-Sulfinopyruvate + L-Glutamate  (cytosol)
   Genes: mcu:HMPREF0573_11145

8. CGT, EC 2.6.1.1, 2.6.1.3
   Mercaptopyruvate + L-Glutamate <-> 2-Oxoglutarate + L-Cysteine  (cytosol)
   Genes: mcu:HMPREF0573_11145

9. L-Cysteine Hydrogen-Sulfide-Lyase (Deaminating; Pyruvate-Forming), EC 4.1.99.1, 4.4.1.1, 4.4.1.28
   H2O + L-Cysteine -> H2S + NH3 + Pyruvate + H+  (cytosol)
   Genes: tta:Theth_1508 or mcu:HMPREF0573_10336

10. O-Acetyl-L-Homoserine:Hydrogen Sulfide S-(3-Amino-3-Carboxypropyl)Transferase, EC 2.5.1.49, 4.2.99.10
   H2S + O-Acetyl-L-homoserine -> Acetate + Homocysteine  (cytosol)
   Genes: mcu:HMPREF0573_10420

11. 5-Methyltetrahydrofolate:L-homocysteine S-methyltransferase, EC 2.1.1.13
   5-Methyltetrahydrofolate + Homocysteine <-> L-Methionine + Tetrahydrofolate  (cytosol)

12. Methionine Adenosyltransferase, EC 2.5.1.6
   H2O + ATP + L-Methionine -> Phosphate + PPi + S-Adenosyl-L-methionine + H+  (cytosol)
   Genes: mcu:HMPREF0573_11248 or mcu:HMPREF0573_11706

13. DNA (cytosine-5-)-methyltransferase, EC 2.1.1.37
   DNA cytosine + S-Adenosyl-L-methionine <-> DNA 5-methylcytosine + S-Adenosyl-homocysteine + H+  (cytosol)
   Genes: sgq:SGLAD_v1c04160 or echg:FY206_05140 or ere:EUBREC_0628 or mcu:HMPREF0573_11017 or gle:CJD39_08640 or mcu:HMPREF0573_11246

14. S-Adenosyl-L-homocysteine homocysteinylribohydrolase, EC 3.2.2.9
   H2O + S-Adenosyl-homocysteine <-> S-Ribosylhomocysteine + Adenine  (cytosol)
   Genes: mcu:HMPREF0573_10602 or bfm:BP422_16595 or tbw:NCTC13354_01088

15. S-Methyl-5'-Thioadenosine:Phosphate S-Methyl-5-Thio-Alpha-D-Ribosyl-Transferase, EC 2.4.2.28
   methylthioribose-1-phosphate + Adenine -> 5-Methylthioadenosine + Phosphate  (cytosol)
   Genes: thef:E1B22_09150

16. 5'-methylthioadenosine nucleosidase, EC 3.2.2.16, 3.2.2.9
   H2O + 5-Methylthioadenosine <-> 5-Methylthio-D-ribose + Adenine  (cytosol)
   Genes: mcu:HMPREF0573_10602 or bfm:BP422_16595 or tbw:NCTC13354_01088

17. S-(5-deoxy-D-ribos-5-yl)-L-homocysteine homocysteine-lyase[(4S)-4,5-dihydroxypentan-2,3-dione-forming], EC 4.4.1.21
   S-Ribosylhomocysteine -> N-(3-Oxododecanoyl)homoserine lactone + Homocysteine  (cytosol)
   Genes: mcu:HMPREF0573_10603

18. Cysteine Synthase, EC 2.5.1.47, 2.5.1.65
   H2S + O-Acetyl-L-serine -> Acetate + L-Cysteine  (cytosol)
   Genes: mcu:HMPREF0573_11498

19. (R)-2-hydroxyacid:NAD+ oxidoreductase, EC 1.1.1.272, 1.1.1.337
   (2R)-3-Sulfolactate + NAD <-> 3-Sulfopyruvate + NADH + H+  (cytosol)
   Genes: mcu:HMPREF0573_10269

20. Homoserine O-Succinyltransferase, EC 2.3.1.46
   L-Homoserine + Succinyl-CoA -> O-Succinyl-L-homoserine + CoA  (cytosol)
   Genes: mcu:HMPREF0573_10423

21. Acetyl-CoA:L-homoserine O-acetyltransferase, EC 2.3.1.31
   Acetyl-CoA + L-Homoserine -> O-Acetyl-L-homoserine + CoA  (cytosol)
   Genes: mcu:HMPREF0573_10423

22. Serine Acetyltransferase, EC 2.3.1.30
   Acetyl-CoA + L-Serine <-> CoA + O-Acetyl-L-serine  (cytosol)
   Genes: mcu:HMPREF0573_11497

Genes: mdv:C5Q96_00430, mcu:HMPREF0573_11749, tta:Theth_1508, mcu:HMPREF0573_10336, sgq:SGLAD_v1c04160, echg:FY206_05140, ere:EUBREC_0628, mcu:HMPREF0573_11017, gle:CJD39_08640, mcu:HMPREF0573_11246, mcu:HMPREF0573_10269, thef:E1B22_09150, mcu:HMPREF0573_10602, bfm:BP422_16595, tbw:NCTC13354_01088, mcu:HMPREF0573_10423, mcu:HMPREF0573_10422, actp:B6G06_08650, mcu:HMPREF0573_10420, mcu:HMPREF0573_11498, mcu:HMPREF0573_11497, mcu:HMPREF0573_10603, mcu:HMPREF0573_11248, mcu:HMPREF0573_11706, mcu:HMPREF0573_11145